One subsystem of AGORA2 Pseudomonas putida LS46, a genome-scale metabolic model of Pseudomonas putida LS46, version 2.01: 371 reactions (part 2 of 2).
Reactions are grouped by the subsystem they have in other AGORA2 strains.

183. Glycyl-L-tyrosine transport via ABC system, periplasmatic
   ATP [cytoplasm] + Glycyl-L-tyrosine [periplasm] + Water [cytoplasm] => ADP [cytoplasm] + Glycyl-L-tyrosine [cytoplasm] + proton [cytoplasm] + hydrogenphosphate [cytoplasm]

184. Glycine diffusion extracellular to periplasm
   Glycine [extracellular] <=> Glycine [periplasm]

185. Glycine Reversible Transport via Proton Symport, periplasmatic
   Glycine [periplasm] + proton [periplasm] <=> Glycine [cytoplasm] + proton [cytoplasm]

186. Water diffusion extracellular to periplasm
   Water [extracellular] <=> Water [periplasm]

187. H2O Transport via Diffusion, periplasmatic
   Water [periplasm] <=> Water [cytoplasm]

188. Hexadecanoate (n-C16:0) diffusion extracellular to periplasm
   Hexadecanoate (n-C16:0) [extracellular] <=> Hexadecanoate (n-C16:0) [periplasm]

189. Hexadecanoate transport via proton symport, periplasmatic
   proton [periplasm] + Hexadecanoate (n-C16:0) [periplasm] => proton [cytoplasm] + Hexadecanoate (n-C16:0) [cytoplasm]

190. hexanesulfonate diffusion extracellular to periplasm
   hexanesulfonate [extracellular] <=> hexanesulfonate [periplasm]

191. hexanesulfonate transport via ABC system, periplasmatic
   ATP [cytoplasm] + Water [cytoplasm] + hexanesulfonate [periplasm] => ADP [cytoplasm] + proton [cytoplasm] + hexanesulfonate [cytoplasm] + hydrogenphosphate [cytoplasm]

192. Mercury (Hg+2) ABC transporter, periplasmatic
   ATP [cytoplasm] + Water [cytoplasm] + Hg2+ [cytoplasm] => ADP [cytoplasm] + proton [cytoplasm] + Hg2+ [periplasm] + hydrogenphosphate [cytoplasm]

193. Hg2+ diffusion extracellular to periplasm
   Hg2+ [extracellular] <=> Hg2+ [periplasm]

194. L-histidine diffusion extracellular to periplasm
   L-histidine [extracellular] <=> L-histidine [periplasm]

195. Transport of L-Histidine by Y+ Transporter, periplasmatic
   L-histidine [cytoplasm] <=> L-histidine [periplasm]

196. L-histidine transport via ABC system, periplasmatic, EC 3.6.3.21
   ATP [cytoplasm] + Water [cytoplasm] + L-histidine [periplasm] => ADP [cytoplasm] + proton [cytoplasm] + L-histidine [cytoplasm] + hydrogenphosphate [cytoplasm]

197. L histidine transport in via proton symport, periplasmatic
   proton [periplasm] + L-histidine [periplasm] => proton [cytoplasm] + L-histidine [cytoplasm]

198. Hypoxanthine diffusion extracellular to periplasm
   Hypoxanthine [extracellular] <=> Hypoxanthine [periplasm]

199. Hypoxanthine Transport, periplasmatic
   Hypoxanthine [periplasm] <=> Hypoxanthine [cytoplasm]

200. proton diffusion extracellular to periplasm
   proton [extracellular] <=> proton [periplasm]

201. L-isoleucine diffusion extracellular to periplasm
   L-isoleucine [extracellular] <=> L-isoleucine [periplasm]

202. L-isoleucine transport via ABC system, periplasmatic
   ATP [cytoplasm] + Water [cytoplasm] + L-isoleucine [periplasm] => ADP [cytoplasm] + proton [cytoplasm] + L-isoleucine [cytoplasm] + hydrogenphosphate [cytoplasm]

203. L-isoleucine reversible transport via proton symport, periplasmatic
   proton [periplasm] + L-isoleucine [periplasm] <=> proton [cytoplasm] + L-isoleucine [cytoplasm]

204. Transport of L-Isoleucine  via Sodium Symport, periplasmatic
   L-isoleucine [periplasm] + Sodium [periplasm] => L-isoleucine [cytoplasm] + Sodium [cytoplasm]

205. Isethionic acid diffusion extracellular to periplasm
   Isethionic acid [extracellular] <=> Isethionic acid [periplasm]

206. isethionate transport via ABC system, periplasmatic
   ATP [cytoplasm] + Water [cytoplasm] + Isethionic acid [periplasm] => ADP [cytoplasm] + proton [cytoplasm] + Isethionic acid [cytoplasm] + hydrogenphosphate [cytoplasm]

207. Isovalerate, 3-Methylbutanoate diffusion extracellular to periplasm
   Isovalerate, 3-Methylbutanoate [extracellular] <=> Isovalerate, 3-Methylbutanoate [periplasm]

208. Isovalerate transport via proton symport, periplasmatic
   proton [periplasm] + Isovalerate, 3-Methylbutanoate [periplasm] <=> proton [cytoplasm] + Isovalerate, 3-Methylbutanoate [cytoplasm]

209. D-lactate diffusion extracellular to periplasm
   D-lactate [extracellular] <=> D-lactate [periplasm]

210. D-Lactate Transport via Proton Symport, periplasmatic
   proton [periplasm] + D-lactate [periplasm] <=> proton [cytoplasm] + D-lactate [cytoplasm]

211. L-lactate diffusion extracellular to periplasm
   L-lactate [extracellular] <=> L-lactate [periplasm]

212. L-Lactate Reversible Transport via Proton Symport, periplasmatic
   proton [periplasm] + L-lactate [periplasm] <=> proton [cytoplasm] + L-lactate [cytoplasm]

213. L-cysteate(1-) diffusion extracellular to periplasm
   L-cysteate(1-) [extracellular] <=> L-cysteate(1-) [periplasm]

214. L-cysteate transport via ABC system, periplasmatic
   L-cysteate(1-) [periplasm] + ATP [cytoplasm] + Water [cytoplasm] => L-cysteate(1-) [cytoplasm] + ADP [cytoplasm] + proton [cytoplasm] + hydrogenphosphate [cytoplasm]

215. L-leucine diffusion extracellular to periplasm
   L-leucine [extracellular] <=> L-leucine [periplasm]

216. L-leucine transport via ABC system, periplasmatic
   ATP [cytoplasm] + Water [cytoplasm] + L-leucine [periplasm] => ADP [cytoplasm] + proton [cytoplasm] + L-leucine [cytoplasm] + hydrogenphosphate [cytoplasm]

217. L-leucine reversible transport via proton symport, periplasmatic
   proton [periplasm] + L-leucine [periplasm] <=> proton [cytoplasm] + L-leucine [cytoplasm]

218. Transport of L-Leucine via Sodium Symport, periplasmatic
   L-leucine [periplasm] + Sodium [periplasm] => L-leucine [cytoplasm] + Sodium [cytoplasm]

219. L-lysine diffusion extracellular to periplasm
   L-lysine [extracellular] <=> L-lysine [periplasm]

220. L-lysine reversible transport via proton symport, periplasmatic
   proton [periplasm] + L-lysine [periplasm] <=> proton [cytoplasm] + L-lysine [cytoplasm]

221. L-lysine transport out via proton antiport (cytoplasm to extracellular), periplasmatic
   proton [periplasm] + L-lysine [cytoplasm] => proton [cytoplasm] + L-lysine [periplasm]

222. Maltose diffusion extracellular to periplasm
   Maltose [extracellular] <=> Maltose [periplasm]

223. maltose transport via PEP:Pyr PTS, periplasmatic
   Maltose [periplasm] + Phosphoenolpyruvate [cytoplasm] => Maltose 6-phosphate [cytoplasm] + Pyruvate [cytoplasm]

224. (S)-malate(2-) diffusion extracellular to periplasm
   L-malate [extracellular] <=> L-malate [periplasm]

225. Malate transport via proton symport (2 H), periplasmatic
   2 proton [periplasm] + L-malate [periplasm] => 2 proton [cytoplasm] + L-malate [cytoplasm]

226. L-malate reversible transport via proton symport, periplasmatic
   proton [periplasm] + L-malate [periplasm] <=> proton [cytoplasm] + L-malate [cytoplasm]

227. D-Mannose diffusion extracellular to periplasm
   D-Mannose [extracellular] <=> D-Mannose [periplasm]

228. D-mannose transport via PEP:Pyr PTS, periplasmatic
   D-Mannose [periplasm] + Phosphoenolpyruvate [cytoplasm] => D-Mannose 6-phosphate [cytoplasm] + Pyruvate [cytoplasm]

229. methanol diffusion extracellular to periplasm
   methanol [extracellular] <=> methanol [periplasm]

230. Methanol Diffusion, periplasmatic
   methanol [periplasm] <=> methanol [cytoplasm]

231. L-methionyl-L-alanine diffusion extracellular to periplasm
   L-methionyl-L-alanine [extracellular] <=> L-methionyl-L-alanine [periplasm]

232. L-methionyl-L-alanine transport via ABC system, periplasmatic
   ATP [cytoplasm] + Water [cytoplasm] + L-methionyl-L-alanine [periplasm] => ADP [cytoplasm] + proton [cytoplasm] + L-methionyl-L-alanine [cytoplasm] + hydrogenphosphate [cytoplasm]

233. L-methionine-R-sulfoxide diffusion extracellular to periplasm
   L-methionine-R-sulfoxide [extracellular] <=> L-methionine-R-sulfoxide [periplasm]

234. L-methionine R-oxide transport via ABC system, periplasmatic
   ATP [cytoplasm] + Water [cytoplasm] + L-methionine-R-sulfoxide [periplasm] => ADP [cytoplasm] + proton [cytoplasm] + L-methionine-R-sulfoxide [cytoplasm] + hydrogenphosphate [cytoplasm]

235. L-Methionine Sulfoxide diffusion extracellular to periplasm
   L-Methionine Sulfoxide [extracellular] <=> L-Methionine Sulfoxide [periplasm]

236. L-methionine S-oxide transport via ABC system, periplasmatic
   ATP [cytoplasm] + Water [cytoplasm] + L-Methionine Sulfoxide [periplasm] => ADP [cytoplasm] + proton [cytoplasm] + L-Methionine Sulfoxide [cytoplasm] + hydrogenphosphate [cytoplasm]

237. D-Methionine diffusion extracellular to periplasm
   D-Methionine [extracellular] <=> D-Methionine [periplasm]

238. D-methionine transport via ABC system, periplasmatic
   ATP [cytoplasm] + Water [cytoplasm] + D-Methionine [periplasm] => ADP [cytoplasm] + proton [cytoplasm] + D-Methionine [cytoplasm] + hydrogenphosphate [cytoplasm]

239. L-methionine diffusion extracellular to periplasm
   L-methionine [extracellular] <=> L-methionine [periplasm]

240. L-methionine transport via ABC system, periplasmatic
   ATP [cytoplasm] + Water [cytoplasm] + L-methionine [periplasm] => ADP [cytoplasm] + proton [cytoplasm] + L-methionine [cytoplasm] + hydrogenphosphate [cytoplasm]

241. magnesium diffusion extracellular to periplasm
   magnesium [extracellular] <=> magnesium [periplasm]

242. magnesium transport via ABC system, periplasmatic
   ATP [cytoplasm] + Water [cytoplasm] + magnesium [periplasm] => ADP [cytoplasm] + proton [cytoplasm] + magnesium [cytoplasm] + hydrogenphosphate [cytoplasm]

243. magnesium transport in/out via permease (no H+), periplasmatic
   magnesium [cytoplasm] <=> magnesium [periplasm]

244. Menaquinone Secretion/ Uptake (Menaquinone 8), periplasmatic
   Menaquinone 8 [cytoplasm] <=> Menaquinone 8 [periplasm]

245. Menaquinone 8 diffusion extracellular to periplasm
   Menaquinone 8 [extracellular] <=> Menaquinone 8 [periplasm]

246. Mn2+ diffusion extracellular to periplasm
   Mn2+ [extracellular] <=> Mn2+ [periplasm]

247. manganese transport in via proton symport, periplasmatic
   proton [periplasm] + Mn2+ [periplasm] => proton [cytoplasm] + Mn2+ [cytoplasm]

248. D-Mannitol diffusion extracellular to periplasm
   D-Mannitol [extracellular] <=> D-Mannitol [periplasm]

249. mannitol transport via PEP:Pyr PTS, periplasmatic
   D-Mannitol [periplasm] + Phosphoenolpyruvate [cytoplasm] => D-Mannitol 1-phosphate [cytoplasm] + Pyruvate [cytoplasm]

250. 3-(n-Morpholino)Propanesulfonic Acid diffusion extracellular to periplasm
   3-(n-Morpholino)Propanesulfonic Acid [extracellular] <=> 3-(n-Morpholino)Propanesulfonic Acid [periplasm]

251. MOPS transport via ABC system, periplasmatic
   ATP [cytoplasm] + Water [cytoplasm] + 3-(n-Morpholino)Propanesulfonic Acid [periplasm] => ADP [cytoplasm] + proton [cytoplasm] + 3-(n-Morpholino)Propanesulfonic Acid [cytoplasm] + hydrogenphosphate [cytoplasm]

252. methanesulfonate diffusion extracellular to periplasm
   methanesulfonate [extracellular] <=> methanesulfonate [periplasm]

253. methanesulfonate transport via ABC system (periplasm), periplasmatic
   ATP [cytoplasm] + Water [cytoplasm] + methanesulfonate [periplasm] => ADP [cytoplasm] + proton [cytoplasm] + methanesulfonate [cytoplasm] + hydrogenphosphate [cytoplasm]

254. Sodium diffusion extracellular to periplasm
   Sodium [extracellular] <=> Sodium [periplasm]

255. Sodium Proton Antiporter (H:Na Is 1:1), periplasmatic
   proton [periplasm] + Sodium [cytoplasm] <=> proton [cytoplasm] + Sodium [periplasm]

256. Nitrosochloramphenicol diffusion extracellular to periplasm
   Nitrosochloramphenicol [extracellular] <=> Nitrosochloramphenicol [periplasm]

257. Nitrosochloramphenicol transport, reversible, hypothetical reaction, periplasmatic
   Nitrosochloramphenicol [periplasm] <=> Nitrosochloramphenicol [cytoplasm]

258. Neoprontosil diffusion extracellular to periplasm
   Neoprontosil [extracellular] <=> Neoprontosil [periplasm]

259. Neoprontosil transport via proton symport, periplasmatic
   proton [periplasm] + Neoprontosil [periplasm] <=> proton [cytoplasm] + Neoprontosil [cytoplasm]

260. Transport of Ammonium ion, periplasmatic
   Ammonium [periplasm] <=> Ammonium [cytoplasm]

261. Ammonium diffusion extracellular to periplasm
   Ammonium [extracellular] <=> Ammonium [periplasm]

262. NMN diffusion extracellular to periplasm
   NMN [extracellular] <=> NMN [periplasm]

263. NMN permease, periplasmatic
   NMN [periplasm] => NMN [cytoplasm]

264. Nitrite diffusion extracellular to periplasm
   Nitrite [extracellular] <=> Nitrite [periplasm]

265. nitrite transport in via proton symport, reversible, periplasmatic
   proton [periplasm] + Nitrite [periplasm] <=> proton [cytoplasm] + Nitrite [cytoplasm]

266. nitrate transport in via nitrite antiport, periplasmatic
   Nitrite [cytoplasm] + Nitrate [periplasm] => Nitrite [periplasm] + Nitrate [cytoplasm]

267. Nitrate diffusion extracellular to periplasm
   Nitrate [extracellular] <=> Nitrate [periplasm]

268. nitrate transport via ABC system, periplasmatic, EC 3.6.3.26
   ATP [cytoplasm] + Water [cytoplasm] + Nitrate [periplasm] => ADP [cytoplasm] + proton [cytoplasm] + Nitrate [cytoplasm] + hydrogenphosphate [cytoplasm]

269. nitrate transport in via proton symport, periplasmatic
   proton [periplasm] + Nitrate [periplasm] => proton [cytoplasm] + Nitrate [cytoplasm]

270. Nitrazepam, Benzalin, Neozepam diffusion extracellular to periplasm
   Nitrazepam, Benzalin, Neozepam [extracellular] <=> Nitrazepam, Benzalin, Neozepam [periplasm]

271. Nitrazepam transport, reversible, hypothetical reaction, periplasmatic
   Nitrazepam, Benzalin, Neozepam [periplasm] <=> Nitrazepam, Benzalin, Neozepam [cytoplasm]

272. O2 transport in via diffusion, periplasmatic
   O2 [periplasm] => O2 [cytoplasm]

273. O2 diffusion extracellular to periplasm
   O2 [extracellular] <=> O2 [periplasm]

274. octadecanoate (n-C18:0) diffusion extracellular to periplasm
   octadecanoate (n-C18:0) [extracellular] <=> octadecanoate (n-C18:0) [periplasm]

275. Octadecanoate transport via proton symport, periplasmatic
   proton [periplasm] + octadecanoate (n-C18:0) [periplasm] => proton [cytoplasm] + octadecanoate (n-C18:0) [cytoplasm]

276. Olsalazine diffusion extracellular to periplasm
   Olsalazine [extracellular] <=> Olsalazine [periplasm]

277. Olsalazine transport via proton symport, periplasmatic
   proton [periplasm] + Olsalazine [periplasm] <=> proton [cytoplasm] + Olsalazine [cytoplasm]

278. Oxalate secretion by diffusion, periplasmatic
   oxalate(2-) [cytoplasm] => oxalate(2-) [periplasm]

279. oxalate(2-) diffusion extracellular to periplasm
   oxalate(2-) [extracellular] <=> oxalate(2-) [periplasm]

280. Lead diffusion extracellular to periplasm
   Lead [extracellular] <=> Lead [periplasm]

281. Lead (Pb+2) ABC transporter, periplasmatic
   ATP [cytoplasm] + Water [cytoplasm] + Lead [cytoplasm] => ADP [cytoplasm] + proton [cytoplasm] + Lead [periplasm] + hydrogenphosphate [cytoplasm]

282. Protoheme diffusion extracellular to periplasm
   Protoheme [extracellular] <=> Protoheme [periplasm]

283. Heme transport via ABC system, periplasmatic
   ATP [cytoplasm] + Water [cytoplasm] + Protoheme [periplasm] => ADP [cytoplasm] + proton [cytoplasm] + Protoheme [cytoplasm] + hydrogenphosphate [cytoplasm]

284. L-phenylalanine diffusion extracellular to periplasm
   L-phenylalanine [extracellular] <=> L-phenylalanine [periplasm]

285. L-phenylalanine reversible transport via proton symport, periplasmatic
   proton [periplasm] + L-phenylalanine [periplasm] <=> proton [cytoplasm] + L-phenylalanine [cytoplasm]

286. keto-phenylpyruvate diffusion extracellular to periplasm
   keto-phenylpyruvate [extracellular] <=> keto-phenylpyruvate [periplasm]

287. Phenylpyruvate transport in via proton symport reversible, periplasmatic
   proton [periplasm] + keto-phenylpyruvate [periplasm] <=> proton [cytoplasm] + keto-phenylpyruvate [cytoplasm]

288. Pimelate diffusion extracellular to periplasm
   Pimelate [extracellular] <=> Pimelate [periplasm]

289. pimelate transport via diffusion, reversible, periplasmatic
   Pimelate [periplasm] <=> Pimelate [cytoplasm]

290. phosphate transport via ABC system, periplasmatic
   ATP [cytoplasm] + Water [cytoplasm] + hydrogenphosphate [periplasm] => ADP [cytoplasm] + proton [cytoplasm] + 2 hydrogenphosphate [cytoplasm]

291. PIt6b irreversible, periplasmatic
   proton [periplasm] + hydrogenphosphate [periplasm] => proton [cytoplasm] + hydrogenphosphate [cytoplasm]

292. PIt7ir, periplasmatic
   3 Sodium [periplasm] + hydrogenphosphate [periplasm] => 3 Sodium [cytoplasm] + hydrogenphosphate [cytoplasm]

293. hydrogenphosphate diffusion extracellular to periplasm
   hydrogenphosphate [extracellular] <=> hydrogenphosphate [periplasm]

294. (R)-Pantothenate diffusion extracellular to periplasm
   (R)-Pantothenate [extracellular] <=> (R)-Pantothenate [periplasm]

295. Pantothenate sodium symporter, periplasmatic
   Sodium [periplasm] + (R)-Pantothenate [periplasm] => Sodium [cytoplasm] + (R)-Pantothenate [cytoplasm]

296. Propionate transport via proton symport reversible, periplasmatic
   proton [cytoplasm] + Propionate [cytoplasm] <=> proton [periplasm] + Propionate [periplasm]

297. propionate diffusion extracellular to periplasm
   Propionate [extracellular] <=> Propionate [periplasm]

298. Diphosphate export via proton symport, periplasmatic
   proton [cytoplasm] + Diphosphate [cytoplasm] => proton [periplasm] + Diphosphate [periplasm]

299. Diphosphate diffusion extracellular to periplasm
   Diphosphate [extracellular] <=> Diphosphate [periplasm]

300. Prontosil diffusion extracellular to periplasm
   Prontosil [extracellular] <=> Prontosil [periplasm]

301. Prontosil transport via proton symport, periplasmatic
   proton [periplasm] + Prontosil [periplasm] <=> proton [cytoplasm] + Prontosil [cytoplasm]

302. L-proline diffusion extracellular to periplasm
   L-proline [extracellular] <=> L-proline [periplasm]

303. Transport of Proline via Pat4, periplasmatic
   L-proline [periplasm] <=> L-proline [cytoplasm]

304. L-proline transport via ABC system, periplasmatic
   ATP [cytoplasm] + Water [cytoplasm] + L-proline [periplasm] => ADP [cytoplasm] + proton [cytoplasm] + hydrogenphosphate [cytoplasm] + L-proline [cytoplasm]

305. L proline transport in via proton symport, periplasmatic
   proton [periplasm] + L-proline [periplasm] => proton [cytoplasm] + L-proline [cytoplasm]

306. Na+/Proline-L Symporter, periplasmatic
   Sodium [periplasm] + L-proline [periplasm] => Sodium [cytoplasm] + L-proline [cytoplasm]

307. Putrescine diffusion extracellular to periplasm
   Putrescine [extracellular] <=> Putrescine [periplasm]

308. Putrescine-ABC transport, periplasmatic, EC 3.6.3.31
   ATP [cytoplasm] + Water [cytoplasm] + Putrescine [periplasm] => ADP [cytoplasm] + proton [cytoplasm] + hydrogenphosphate [cytoplasm] + Putrescine [cytoplasm]

309. putrescine transport in via proton symport, periplasmatic
   proton [periplasm] + Putrescine [periplasm] => proton [cytoplasm] + Putrescine [cytoplasm]

310. pyruvate diffusion extracellular to periplasm
   Pyruvate [extracellular] <=> Pyruvate [periplasm]

311. Riboflavin diffusion extracellular to periplasm
   Riboflavin [extracellular] <=> Riboflavin [periplasm]

312. riboflavin transport in via proton symport reversible, periplasmatic
   proton [periplasm] + Riboflavin [periplasm] <=> proton [cytoplasm] + Riboflavin [cytoplasm]

313. D-ribose diffusion extracellular to periplasm
   D-ribose [extracellular] <=> D-ribose [periplasm]

314. D-ribose transport via ABC system, periplasmatic, EC 3.6.3.17
   ATP [cytoplasm] + Water [cytoplasm] + D-ribose [periplasm] => ADP [cytoplasm] + proton [cytoplasm] + hydrogenphosphate [cytoplasm] + D-ribose [cytoplasm]

315. D-ribose transport out via ABC system, periplasmatic
   ATP [cytoplasm] + Water [cytoplasm] + D-ribose [cytoplasm] => ADP [cytoplasm] + proton [cytoplasm] + hydrogenphosphate [cytoplasm] + D-ribose [periplasm]

316. Salicin diffusion extracellular to periplasm
   Salicin [extracellular] <=> Salicin [periplasm]

317. salicin transport via PEP:Pyr PTS, periplasmatic
   Phosphoenolpyruvate [cytoplasm] + Salicin [periplasm] => Pyruvate [cytoplasm] + Salicin 6-phosphate [cytoplasm]

318. Sulfanilamide diffusion extracellular to periplasm
   Sulfanilamide [extracellular] <=> Sulfanilamide [periplasm]

319. Sulfanilamide transport via proton symport, periplasmatic
   proton [periplasm] + Sulfanilamide [periplasm] <=> proton [cytoplasm] + Sulfanilamide [cytoplasm]

320. D-glucitol diffusion extracellular to periplasm
   D-glucitol [extracellular] <=> D-glucitol [periplasm]

321. D sorbitol transport via PEPPyr PTS, periplasmatic
   Phosphoenolpyruvate [cytoplasm] + D-glucitol [periplasm] => Pyruvate [cytoplasm] + D-Sorbitol 6-phosphate [cytoplasm]

322. D-serine diffusion extracellular to periplasm
   D-serine [extracellular] <=> D-serine [periplasm]

323. d_Serine transport via proton symport, periplasmatic
   proton [periplasm] + D-serine [periplasm] <=> proton [cytoplasm] + D-serine [cytoplasm]

324. L-serine diffusion extracellular to periplasm
   L-serine [extracellular] <=> L-serine [periplasm]

325. Major Facilitator (Mfs) Tcdb:2.A.18.8.1, periplasmatic
   proton [periplasm] + L-serine [periplasm] => proton [cytoplasm] + L-serine [cytoplasm]

326. Major Facilitator (Mfs) Tcdb:2.A.1.44.1, periplasmatic
   L-serine [periplasm] <=> L-serine [cytoplasm]

327. Siroheme diffusion extracellular to periplasm
   Siroheme [extracellular] <=> Siroheme [periplasm]

328. Siroheme transport via ABC system, periplasmatic
   ATP [cytoplasm] + Water [cytoplasm] + Siroheme [periplasm] => ADP [cytoplasm] + proton [cytoplasm] + hydrogenphosphate [cytoplasm] + Siroheme [cytoplasm]

329. sulfate diffusion extracellular to periplasm
   sulfate [extracellular] <=> sulfate [periplasm]

330. sulfate transport in via proton symport, periplasmatic
   proton [periplasm] + sulfate [periplasm] <=> proton [cytoplasm] + sulfate [cytoplasm]

331. sulfate transport via ABC system, periplasmatic, EC 3.6.3.25
   ATP [cytoplasm] + Water [cytoplasm] + sulfate [periplasm] => ADP [cytoplasm] + proton [cytoplasm] + hydrogenphosphate [cytoplasm] + sulfate [cytoplasm]

332. Spermidine diffusion extracellular to periplasm
   Spermidine [extracellular] <=> Spermidine [periplasm]

333. spermidine transport via ABC system, periplasmatic, EC 3.6.3.31
   ATP [cytoplasm] + Water [cytoplasm] + Spermidine [periplasm] => ADP [cytoplasm] + proton [cytoplasm] + hydrogenphosphate [cytoplasm] + Spermidine [cytoplasm]

334. Sulfasalazine diffusion extracellular to periplasm
   Sulfasalazine [extracellular] <=> Sulfasalazine [periplasm]

335. Sulfasalazine transport via proton symport, periplasmatic
   proton [periplasm] + Sulfasalazine [periplasm] <=> proton [cytoplasm] + Sulfasalazine [cytoplasm]

336. Succinate diffusion extracellular to periplasm
   Succinate [extracellular] <=> Succinate [periplasm]

337. succinate transport via proton symport (2 H), periplasmatic
   2 proton [periplasm] + Succinate [periplasm] => 2 proton [cytoplasm] + Succinate [cytoplasm]

338. Succinate transport via diffusion, periplasmatic
   Succinate [cytoplasm] <=> Succinate [periplasm]

339. Sucrose diffusion extracellular to periplasm
   Sucrose [extracellular] <=> Sucrose [periplasm]

340. sucrose transport via PEP:Pyr PTS, periplasmatic
   Phosphoenolpyruvate [cytoplasm] + Sucrose [periplasm] => Pyruvate [cytoplasm] + Sucrose 6-phosphate [cytoplasm]

341. sulfoacetate diffusion extracellular to periplasm
   sulfoacetate [extracellular] <=> sulfoacetate [periplasm]

342. sulfoacetate transport via ABC system, periplasmatic
   ATP [cytoplasm] + Water [cytoplasm] + sulfoacetate [periplasm] => ADP [cytoplasm] + proton [cytoplasm] + hydrogenphosphate [cytoplasm] + sulfoacetate [cytoplasm]

343. Sulfapyridine diffusion extracellular to periplasm
   Sulfapyridine [extracellular] <=> Sulfapyridine [periplasm]

344. Sulfapyridine transport via proton symport, periplasmatic
   proton [periplasm] + Sulfapyridine [periplasm] <=> proton [cytoplasm] + Sulfapyridine [cytoplasm]

345. 1,2,4-Triaminobenzene diffusion extracellular to periplasm
   1,2,4-Triaminobenzene [extracellular] <=> 1,2,4-Triaminobenzene [periplasm]

346. 1 2 4-Triaminobenzene transport via proton symport, periplasmatic
   proton [periplasm] + 1,2,4-Triaminobenzene [periplasm] <=> proton [cytoplasm] + 1,2,4-Triaminobenzene [cytoplasm]

347. Taurine diffusion extracellular to periplasm
   Taurine [extracellular] <=> Taurine [periplasm]

348. taurine transport via ABC system, periplasmatic, EC 3.6.3.36
   ATP [cytoplasm] + Water [cytoplasm] + Taurine [periplasm] => ADP [cytoplasm] + proton [cytoplasm] + hydrogenphosphate [cytoplasm] + Taurine [cytoplasm]

349. Thiamin diffusion extracellular to periplasm
   Thiamin [extracellular] <=> Thiamin [periplasm]

350. thiamine transport via ABC system, periplasmatic
   ATP [cytoplasm] + Water [cytoplasm] + Thiamin [periplasm] => ADP [cytoplasm] + proton [cytoplasm] + hydrogenphosphate [cytoplasm] + Thiamin [cytoplasm]

351. Thiamine Transport in via Proton Antiport, periplasmatic
   proton [cytoplasm] + Thiamin [periplasm] <=> proton [periplasm] + Thiamin [cytoplasm]

352. Trehalose diffusion extracellular to periplasm
   Trehalose [extracellular] <=> Trehalose [periplasm]

353. trehalose transport via PEP:Pyr PTS, periplasmatic, EC 2.7.1.69
   Phosphoenolpyruvate [cytoplasm] + Trehalose [periplasm] => Pyruvate [cytoplasm] + alpha,alpha-Trehalose 6-phosphate [cytoplasm]

354. L-tryptophan diffusion extracellular to periplasm
   L-tryptophan [extracellular] <=> L-tryptophan [periplasm]

355. L-tryptophan reversible transport via proton symport, periplasmatic
   proton [periplasm] + L-tryptophan [periplasm] <=> proton [cytoplasm] + L-tryptophan [cytoplasm]

356. thiosulfate(2-) diffusion extracellular to periplasm
   thiosulfate(2-) [extracellular] <=> thiosulfate(2-) [periplasm]

357. thiosulfate transport via ABC system, periplasmatic, EC 3.6.3.25
   ATP [cytoplasm] + Water [cytoplasm] + thiosulfate(2-) [periplasm] => ADP [cytoplasm] + proton [cytoplasm] + hydrogenphosphate [cytoplasm] + thiosulfate(2-) [cytoplasm]

358. tetradecanoate (n-C14:0) diffusion extracellular to periplasm
   tetradecanoate (n-C14:0) [extracellular] <=> tetradecanoate (n-C14:0) [periplasm]

359. Tetradecanoate transport via proton symport, periplasmatic
   proton [periplasm] + tetradecanoate (n-C14:0) [periplasm] => proton [cytoplasm] + tetradecanoate (n-C14:0) [cytoplasm]

360. L-tyrosine diffusion extracellular to periplasm
   L-tyrosine [extracellular] <=> L-tyrosine [periplasm]

361. L-tyrosine reversible transport via proton symport, periplasmatic
   proton [periplasm] + L-tyrosine [periplasm] <=> proton [cytoplasm] + L-tyrosine [cytoplasm]

362. uracil diffusion extracellular to periplasm
   uracil [extracellular] <=> uracil [periplasm]

363. uracil transport in via proton symport, periplasmatic
   proton [periplasm] + uracil [periplasm] => proton [cytoplasm] + uracil [cytoplasm]

364. Urea diffusion extracellular to periplasm
   Urea [extracellular] <=> Urea [periplasm]

365. Urea Transport via Facilitate Diffusion, periplasmatic
   Urea [periplasm] <=> Urea [cytoplasm]

366. L-valine diffusion extracellular to periplasm
   L-valine [extracellular] <=> L-valine [periplasm]

367. L-valine transport via ABC system, periplasmatic
   ATP [cytoplasm] + Water [cytoplasm] + L-valine [periplasm] => ADP [cytoplasm] + proton [cytoplasm] + hydrogenphosphate [cytoplasm] + L-valine [cytoplasm]

368. L-valine reversible transport via proton symport, periplasmatic
   proton [periplasm] + L-valine [periplasm] <=> proton [cytoplasm] + L-valine [cytoplasm]

369. L-Valine Transport in via Sodium Symport, periplasmatic
   Sodium [periplasm] + L-valine [periplasm] => Sodium [cytoplasm] + L-valine [cytoplasm]

370. Xanthine diffusion extracellular to periplasm
   Xanthine [extracellular] <=> Xanthine [periplasm]

371. xanthine transport in via proton symport, periplasmatic
   proton [periplasm] + Xanthine [periplasm] => proton [cytoplasm] + Xanthine [cytoplasm]

Subsystem: Transport, periplasmatic